One subsystem of iCre1355_hetero (FarukEfe/McMasterU-iGEM-2025-Modelling), a genome-scale metabolic model of Chlamydomonas reinhardtii: 39 reactions and 51 genes.

reaction | equation | compartment | EC | gene rule | PMID
alanine---glyoxylate aminotransferase, glyoxysome | L-Alanine + Glyoxylate => Pyruvate + Glycine | glyoxysome | - | Cre03.g182800.t1.1 or Cre16.g650650.t1.1 or Cre06.g294650.t1.2 | -
Acetyl-CoA:glycine C-acetyltransferase | Acetyl-CoA + Glycine <=> CoA + L-2-Amino-3-oxobutanoic acid + H+ | glyoxysome | 2.3.1.29, 2.3.1.37 | Cre03.g146507.t1.1 | -
L-2-amino-3-oxobutanoate decarboxylation (spontaneous) | L-2-Amino-3-oxobutanoic acid + H+ => Aminoacetone + CO2 | glyoxysome | 1.1.1.381 | - | -
amine oxidase, glyoxysomal | Aminoacetone + H2O + O2 + H+ => Methylglyoxal + Ammonium + Hydrogen peroxide | glyoxysome | 1.4.3.21, 1.4.3.4, 1.4.3.6 | Cre09.g389250.t1.2 | -
D-Glycerate:NADP+ 2-oxidoreductase | (R)-Glycerate + NADP+ <=> Hydroxypyruvate + NADPH + H+ | cytosol | - | Cre16.g689700.t1.1 or Cre02.g087300.t1.1 | -
serine---pyruvate transaminase | L-Serine + Pyruvate <=> Hydroxypyruvate + L-Alanine | cytosol | - | Cre01.g005150.t1.1 | -
(S)-2-hydroxyglutarate:NAD+ 2-oxidoreductase | (S)-2-Hydroxyglutarate + NAD+ <=> 2-Oxoglutarate + NADH + H+ | chloroplast | - | Cre07.g344600.t1.2 or Cre07.g344550.t1.2 or Cre07.g344400.t1.2 | -
aspartate aminotransferase, chloroplast | 2-Oxoglutarate + L-Aspartate <=> L-Glutamate + Oxaloacetate | chloroplast | 2.6.1.1 | Cre02.g097900.t1.2 or Cre09.g387726.t1.1 or Cre02.g147302.t1.1 | -
phosphoserine aminotransferase | 3-Phosphohydroxypyruvate + L-Glutamate => O-Phospho-L-serine + 2-Oxoglutarate | chloroplast | 2.6.1.52 | Cre07.g331550.t1.2 | -
phosphoserine phosphatase | O-Phospho-L-serine + H2O => L-Serine + Phosphate | chloroplast | 3.1.3.3 | Cre04.g217959.t1.1 or Cre04.g217959.t2.1 | -
threonine ammonia-lyase (serine) | L-Serine <=> Pyruvate + Ammonium | chloroplast | 4.3.1.15, 4.3.1.17, 4.3.1.19 | Cre02.g073200.t1.2 | -
dihydrolipoyl dehydrogenase | Dihydrolipolprotein + NAD+ => Lipoylprotein + NADH + H+ | mitochondria | - | Cre18.g749847.t1.1 or Cre18.g749847.t2.1 | -
glycine dehydrogenase (decarboxylating) | Glycine + Lipoylprotein => S-Aminomethyldihydrolipoylprotein + CO2 | mitochondria | 1.4.4.2 | Cre12.g534800.t1.1 and Cre06.g253350.t1.2 | -
Glycolate dehydrogenase | Glycolate + Oxidized ferredoxin => Glyoxylate + Reduced ferredoxin | mitochondria | - | Cre12.g559950.t1.2 and Cre06.g288700.t1.2 | -
alanine---glyoxylate aminotransferase | L-Alanine + Glyoxylate => Pyruvate + Glycine | mitochondria | - | Cre03.g182800.t1.1 or Cre16.g650650.t1.1 or Cre06.g294650.t1.2 | -
glycine hydroxymethyltransferase | 5,10-Methylenetetrahydrofolate + Glycine + H2O <=> 5,6,7,8-Tetrahydrofolate + L-Serine | mitochondria | - | Cre09.g411900.t1.1 or Cre06.g293950.t1.2 or Cre16.g664550.t1.2 | -
serine--glyoxylate aminotransferase | L-Serine + Glyoxylate <=> Hydroxypyruvate + Glycine | mitochondria | 2.6.1.45 | Cre01.g005150.t1.1 | -
glycine---tRNA ligase, mitochondria | ATP + Glycine + tRNA(Gly) => AMP + Diphosphate + Glycyl-tRNA(Gly) + H+ | mitochondria | 6.1.1.14 | Cre05.g233800.t1.2 | -
glycerate dehydrogenase, mitochondrial | Hydroxypyruvate + NADH + H+ => (R)-Glycerate + NAD+ | mitochondria | 4.2.1.30 | Cre06.g295450.t1.2 | -
glycine transaminase | Glyoxylate + L-Glutamate => Glycine + 2-Oxoglutarate | mitochondria | 2.6.1.4, 2.6.1.44 | Cre01.g005150.t1.1 or Cre10.g451950.t1.2 or Cre06.g284700.t1.2 | -
ATP:(R)-glycerate 3-phosphotransferase | ATP + (R)-Glycerate => ADP + 3-Phospho-D-glycerate + H+ | chloroplast | 2.7.1.31 | Cre12.g542300.t1.2 | -
phosphoglycerate dehydrogenase | 3-Phospho-D-glycerate + NAD+ => 3-Phosphohydroxypyruvate + NADH + H+ | chloroplast | 1.1.1.95 | Cre07.g344600.t1.2 or Cre07.g344550.t1.2 or Cre07.g344400.t1.2 | -
Phosphoglycolate phosphatase, chloroplast | 2-Phosphoglycolate + H2O => Glycolate + Phosphate | chloroplast | 3.1.3.18 | Cre03.g168700.t1.2 | -
threonine---tRNA ligase, mitochondria | ATP + L-Threonine + tRNA(Thr) => AMP + Diphosphate + L-Threonyl-tRNA(Thr) + H+ | mitochondria | - | Cre06.g273300.t1.2 | -
aspartate kinase | ATP + L-Aspartate => ADP + 4-Phospho-L-aspartate | chloroplast | 2.7.2.4 | Cre10.g458500.t1.2 or Cre18.g749447.t1.1 or Cre18.g749447.t2.1 | -
aspartate-semialdehyde dehydrogenase | 4-Phospho-L-aspartate + NADPH + H+ => L-Aspartate 4-semialdehyde + Phosphate + NADP+ | chloroplast | 1.2.1.11 | Cre09.g389689.t1.1 | -
homoserine dehydrogenase | L-Aspartate 4-semialdehyde + NADPH + H+ => L-Homoserine + NADP+ | chloroplast | 1.1.1.3 | Cre02.g109550.t1.2 or Cre18.g749447.t1.1 or Cre18.g749447.t2.1 | -
homoserine kinase | ATP + L-Homoserine => ADP + O-Phospho-L-homoserine + H+ | chloroplast | 2.7.1.39 | Cre02.g082200.t1.1 | -
threonine synthase | O-Phospho-L-homoserine + H2O => L-Threonine + Phosphate | chloroplast | 4.2.3.1 | Cre10.g451900.t1.1 | -
threonine aldolase | L-Threonine <=> Glycine + Acetaldehyde | chloroplast | 4.1.2.48, 4.1.2.5 | Cre10.g423550.t1.1 | -
dihydrolipoamide dehydrogenase (E3), chloroplast | Dihydrolipoamide + NAD+ <=> H+ + Lipoamide + NADH | chloroplast | 1.8.1, 1.8.1.4 | Cre01.g016500.t1.1 | -
Serine racemase | L-Serine <=> D-Serine | cytosol | 5.1.1.10, 5.1.1.18 | Cre06.g278101.t1.1 | -
threonine ammonia-lyase (D-serine) | D-Serine <=> Pyruvate + Ammonium | cytosol | - | Cre06.g278101.t1.1 | -
glycine---tRNA ligase | ATP + Glycine + tRNA(Gly) => AMP + Diphosphate + Glycyl-tRNA(Gly) + H+ | cytosol | - | Cre10.g433000.t1.1 or Cre05.g233800.t1.2 | -
glycine-tRNA aminoacylhydrolase | Glycyl-tRNA(Gly) + H2O => Glycine + tRNA(Gly) | cytosol | - | Cre17.g747297.t1.1 or Cre02.g076600.t1.2 | -
serine---tRNA ligase | ATP + L-Serine + tRNA(Ser) => AMP + Diphosphate + L-Seryl-tRNA(Ser) + H+ | cytosol | - | Cre02.g082877.t1.1 or Cre03.g189400.t1.2 or Cre02.g082825.t1.1 | -
serine-tRNA aminoacylhydrolase | L-Seryl-tRNA(Ser) + H2O => L-Serine + tRNA(Ser) | cytosol | - | Cre17.g747297.t1.1 or Cre02.g076600.t1.2 | -
threonine---tRNA ligase | ATP + L-Threonine + tRNA(Thr) => AMP + Diphosphate + L-Threonyl-tRNA(Thr) + H+ | cytosol | - | Cre10.g421600.t1.2 or Cre06.g273300.t1.2 | -
threonine-tRNA aminoacylhydrolase | L-Threonyl-tRNA(Thr) + H2O => L-Threonine + tRNA(Thr) | cytosol | - | Cre17.g747297.t1.1 or Cre02.g076600.t1.2 | -

Subsystem: Glycine, serine and threonine metabolism